Keratan sulfate degradation in Homo sapiens
Subsystem of blankName (saracardoso/Metabolic_Models), a genome-scale metabolic model of Homo sapiens. It holds 76 reactions and 13 genes.

- H2O + keratan sulfate I => 6-deoxy-L-galactose + keratan sulfate I, degradation product 1 in the extracellular. MAR07373 (EC 3.2.1.51), encoded by FUCA2 or FUCA1. Closed in the default model.
- H2O + keratan sulfate I => 6-deoxy-L-galactose + keratan sulfate I, degradation product 1 in the lysosome. MAR07375 (EC 3.2.1.51), encoded by FUCA2 or FUCA1.
- H2O + keratan sulfate I, degradation product 1 => [protein]-L-asparagine + keratan sulfate I, degradation product 2 in the lysosome. MAR07376 (EC 3.5.1.26), encoded by AGA.
- H2O + keratan sulfate I, degradation product 2 => keratan sulfate I, degradation product 3 + N-acetylglucosamine in the lysosome. MAR07377 (EC 3.2.1.96), encoded by ENGASE.
- H2O + keratan sulfate I, degradation product 3 => keratan sulfate I, degradation product 4 + N-acetylneuraminate in the lysosome. MAR07378 (EC 3.1.6.4, 3.2.1.18, 3.2.1.23, 3.4.16.5), encoded by CTSA and GALNS and GLB1 and NEU1.
- H2O + keratan sulfate I, degradation product 4 => H+ + keratan sulfate I, degradation product 5 + sulfate in the lysosome. MAR07379 (EC 3.1.6.4, 3.2.1.18, 3.2.1.23, 3.4.16.5), encoded by CTSA and GALNS and GLB1 and NEU1.
- 2 H2O + keratan sulfate I, degradation product 5 => 2 galactose + keratan sulfate I, degradation product 6 in the lysosome. MAR07380 (EC 3.1.6.4, 3.2.1.18, 3.2.1.23, 3.4.16.5), encoded by CTSA and GALNS and GLB1 and NEU1.
- H2O + keratan sulfate I, degradation product 6 => H+ + keratan sulfate I, degradation product 7 + sulfate in the lysosome. MAR07381 (EC 3.1.6.14), encoded by GNS. Closed in the default model.
- 2 H2O + keratan sulfate I, degradation product 7 => keratan sulfate I, degradation product 8 + 2 N-acetylglucosamine in the lysosome. MAR07383 (EC 3.2.1.52), encoded by HEXB or HEXD or HEXA. Closed in the default model.
- H2O + keratan sulfate I, degradation product 8 => galactose + keratan sulfate I, degradation product 9 in the lysosome. MAR07384 (EC 3.1.6.4, 3.2.1.18, 3.2.1.23, 3.4.16.5), encoded by CTSA and GALNS and GLB1 and NEU1.
- H2O + keratan sulfate I, degradation product 9 => H+ + keratan sulfate I, degradation product 10 + sulfate in the lysosome. MAR07385 (EC 3.1.6.14), encoded by GNS. Closed in the default model.
- H2O + keratan sulfate I, degradation product 10 => keratan sulfate I, degradation product 11 + N-acetylglucosamine in the lysosome. MAR07386 (EC 3.2.1.52), encoded by HEXB or HEXD or HEXA. Closed in the default model.
- H2O + keratan sulfate I, degradation product 11 => galactose + keratan sulfate I, degradation product 12 in the lysosome. MAR07388 (EC 3.1.6.4, 3.2.1.18, 3.2.1.23, 3.4.16.5), encoded by CTSA and GALNS and GLB1 and NEU1.
- H2O + keratan sulfate I, degradation product 12 => H+ + keratan sulfate I, degradation product 13 + sulfate in the lysosome. MAR07389 (EC 3.1.6.14), encoded by GNS. Closed in the default model.
- H2O + keratan sulfate I, degradation product 13 => keratan sulfate I, degradation product 14 + N-acetylglucosamine in the lysosome. MAR07390 (EC 3.2.1.52), encoded by HEXB or HEXD or HEXA. Closed in the default model.
- H2O + keratan sulfate I, degradation product 14 => galactose + keratan sulfate I, degradation product 15 in the lysosome. MAR07392 (EC 3.1.6.4, 3.2.1.18, 3.2.1.23, 3.4.16.5), encoded by CTSA and GALNS and GLB1 and NEU1.
- H2O + keratan sulfate I, degradation product 15 => H+ + keratan sulfate I, degradation product 16 + sulfate in the lysosome. MAR07393 (EC 3.1.6.14), encoded by GNS. Closed in the default model.
- H2O + keratan sulfate I, degradation product 16 => keratan sulfate I, degradation product 17 + N-acetylglucosamine in the lysosome. MAR07394 (EC 3.2.1.52), encoded by HEXB or HEXD or HEXA. Closed in the default model.
- H2O + keratan sulfate I, degradation product 17 => galactose + keratan sulfate I, degradation product 18 in the lysosome. MAR07396 (EC 3.1.6.4, 3.2.1.18, 3.2.1.23, 3.4.16.5), encoded by CTSA and GALNS and GLB1 and NEU1.
- H2O + keratan sulfate I, degradation product 18 => H+ + keratan sulfate I, degradation product 19 + sulfate in the lysosome. MAR07397 (EC 3.1.6.14), encoded by GNS. Closed in the default model.
- H2O + keratan sulfate I, degradation product 19 => keratan sulfate I, degradation product 20 + N-acetylglucosamine in the lysosome. MAR07399 (EC 3.2.1.52), encoded by HEXB or HEXD or HEXA. Closed in the default model.
- H2O + keratan sulfate I, degradation product 20 => galactose + keratan sulfate I, degradation product 21 in the lysosome. MAR07400 (EC 3.1.6.4, 3.2.1.18, 3.2.1.23, 3.4.16.5), encoded by CTSA and GALNS and GLB1 and NEU1.
- H2O + keratan sulfate I, degradation product 21 => H+ + keratan sulfate I, degradation product 22 + sulfate in the lysosome. MAR07401 (EC 3.1.6.14), encoded by GNS. Closed in the default model.
- H2O + keratan sulfate I, degradation product 22 => keratan sulfate I, degradation product 23 + N-acetylglucosamine in the lysosome. MAR07402 (EC 3.2.1.52), encoded by HEXB or HEXD or HEXA. Closed in the default model.
- H2O + keratan sulfate I, degradation product 23 => galactose + keratan sulfate I, degradation product 24 in the lysosome. MAR07404 (EC 3.1.6.4, 3.2.1.18, 3.2.1.23, 3.4.16.5), encoded by CTSA and GALNS and GLB1 and NEU1.
- H2O + keratan sulfate I, degradation product 24 => H+ + keratan sulfate I, degradation product 25 + sulfate in the lysosome. MAR07405 (EC 3.1.6.14), encoded by GNS. Closed in the default model.
- H2O + keratan sulfate I, degradation product 25 => keratan sulfate I, degradation product 26 + N-acetylglucosamine in the lysosome. MAR07406 (EC 3.2.1.52), encoded by HEXB or HEXD or HEXA. Closed in the default model.
- H2O + keratan sulfate I, degradation product 26 => galactose + keratan sulfate I, degradation product 27 in the lysosome. MAR07408 (EC 3.1.6.4, 3.2.1.18, 3.2.1.23, 3.4.16.5), encoded by CTSA and GALNS and GLB1 and NEU1.
- H2O + keratan sulfate I, degradation product 27 => H+ + keratan sulfate I, degradation product 28 + sulfate in the lysosome. MAR07409 (EC 3.1.6.14), encoded by GNS. Closed in the default model.
- H2O + keratan sulfate I, degradation product 28 => keratan sulfate I, degradation product 29 + N-acetylglucosamine in the lysosome. MAR07410 (EC 3.2.1.52), encoded by HEXB or HEXD or HEXA. Closed in the default model.
- H2O + keratan sulfate I, degradation product 29 => galactose + keratan sulfate I, degradation product 30 in the lysosome. MAR07412 (EC 3.1.6.4, 3.2.1.18, 3.2.1.23, 3.4.16.5), encoded by CTSA and GALNS and GLB1 and NEU1.
- H2O + keratan sulfate I, degradation product 30 => H+ + keratan sulfate I, degradation product 31 + sulfate in the lysosome. MAR07413 (EC 3.1.6.14), encoded by GNS. Closed in the default model.
- H2O + keratan sulfate I, degradation product 31 => keratan sulfate I, degradation product 32 + N-acetylglucosamine in the lysosome. MAR07414 (EC 3.2.1.52), encoded by HEXB or HEXD or HEXA. Closed in the default model.
- H2O + keratan sulfate I, degradation product 32 => galactose + keratan sulfate I, degradation product 33 in the lysosome. MAR07416 (EC 3.1.6.4, 3.2.1.18, 3.2.1.23, 3.4.16.5), encoded by CTSA and GALNS and GLB1 and NEU1.
- H2O + keratan sulfate I, degradation product 33 => H+ + keratan sulfate I, degradation product 34 + sulfate in the lysosome. MAR07417 (EC 3.1.6.14), encoded by GNS. Closed in the default model.
- H2O + keratan sulfate I, degradation product 34 => keratan sulfate I, degradation product 35 + N-acetylglucosamine in the lysosome. MAR07419 (EC 3.2.1.52), encoded by HEXB or HEXD or HEXA. Closed in the default model.
- H2O + keratan sulfate I, degradation product 35 => galactose + keratan sulfate I, degradation product 36 in the lysosome. MAR07420 (EC 3.1.6.4, 3.2.1.18, 3.2.1.23, 3.4.16.5), encoded by CTSA and GALNS and GLB1 and NEU1.
- H2O + keratan sulfate I, degradation product 36 => H+ + keratan sulfate I, degradation product 37 + sulfate in the lysosome. MAR07421 (EC 3.1.6.14), encoded by GNS. Closed in the default model.
- H2O + keratan sulfate I, degradation product 37 => keratan sulfate I, degradation product 38 + N-acetylglucosamine in the lysosome. MAR07422 (EC 3.2.1.52), encoded by HEXB or HEXD or HEXA. Closed in the default model.
- H2O + keratan sulfate I, degradation product 38 => galactose + keratan sulfate I, degradation product 39 in the lysosome. MAR07424 (EC 3.1.6.4, 3.2.1.18, 3.2.1.23, 3.4.16.5), encoded by CTSA and GALNS and GLB1 and NEU1.
- H2O + keratan sulfate I, degradation product 39 => keratan sulfate I, degradation product 40 + N-acetylglucosamine in the lysosome. MAR07425 (EC 3.2.1.52), encoded by HEXB or HEXD or HEXA.
- H2O + keratan sulfate I, degradation product 40 => galactose + keratan sulfate I, degradation product 41 in the lysosome. MAR07426 (EC 3.1.6.4, 3.2.1.18, 3.2.1.23, 3.4.16.5), encoded by CTSA and GALNS and GLB1 and NEU1.
- H2O + keratan sulfate I, degradation product 41 => (alpha-D-mannosyl)2-beta-D-mannosyl-N-acetylglucosamine + N-acetylglucosamine in the lysosome. MAR07427 (EC 3.2.1.52), encoded by HEXB or HEXD or HEXA.
- 2 H2O + keratan sulfate I, degradation product 36 => H+ + keratan sulfate I, degradation product 38 + N-acetylglucosamine + sulfate in the lysosome. MAR07423 (EC 3.2.1.52), encoded by HEXB or HEXD or HEXA.
- 2 H2O + keratan sulfate I, degradation product 33 => H+ + keratan sulfate I, degradation product 35 + N-acetylglucosamine + sulfate in the lysosome. MAR07418 (EC 3.2.1.52), encoded by HEXB or HEXD or HEXA.
- 2 H2O + keratan sulfate I, degradation product 30 => H+ + keratan sulfate I, degradation product 32 + N-acetylglucosamine + sulfate in the lysosome. MAR07415 (EC 3.2.1.52), encoded by HEXB or HEXD or HEXA.
- 2 H2O + keratan sulfate I, degradation product 27 => H+ + keratan sulfate I, degradation product 29 + N-acetylglucosamine + sulfate in the lysosome. MAR07411 (EC 3.2.1.52), encoded by HEXB or HEXD or HEXA.
- 2 H2O + keratan sulfate I, degradation product 24 => H+ + keratan sulfate I, degradation product 26 + N-acetylglucosamine + sulfate in the lysosome. MAR07407 (EC 3.2.1.52), encoded by HEXB or HEXD or HEXA.
- 2 H2O + keratan sulfate I, degradation product 21 => H+ + keratan sulfate I, degradation product 23 + N-acetylglucosamine + sulfate in the lysosome. MAR07403 (EC 3.2.1.52), encoded by HEXB or HEXD or HEXA.
- 2 H2O + keratan sulfate I, degradation product 18 => H+ + keratan sulfate I, degradation product 20 + N-acetylglucosamine + sulfate in the lysosome. MAR07398 (EC 3.2.1.52), encoded by HEXB or HEXD or HEXA.
- 2 H2O + keratan sulfate I, degradation product 15 => H+ + keratan sulfate I, degradation product 17 + N-acetylglucosamine + sulfate in the lysosome. MAR07395 (EC 3.2.1.52), encoded by HEXB or HEXD or HEXA.
- 2 H2O + keratan sulfate I, degradation product 12 => H+ + keratan sulfate I, degradation product 14 + N-acetylglucosamine + sulfate in the lysosome. MAR07391 (EC 3.2.1.52), encoded by HEXB or HEXD or HEXA.
- 2 H2O + keratan sulfate I, degradation product 9 => H+ + keratan sulfate I, degradation product 11 + N-acetylglucosamine + sulfate in the lysosome. MAR07387 (EC 3.2.1.52), encoded by HEXB or HEXD or HEXA.
- 3 H2O + keratan sulfate I, degradation product 6 => H+ + keratan sulfate I, degradation product 8 + 2 N-acetylglucosamine + sulfate in the lysosome. MAR07382 (EC 3.2.1.52), encoded by HEXB or HEXD or HEXA.
- H2O + keratan sulfate II (core 2-linked) => keratan sulfate II (core 2-linked), degradation product 1 + N-acetylneuraminate in the lysosome. MAR07455 (EC 3.1.6.4, 3.2.1.18, 3.2.1.23, 3.4.16.5), encoded by CTSA and GALNS and GLB1 and NEU1.
- H2O + keratan sulfate II (core 2-linked), degradation product 1 => H+ + keratan sulfate II (core 2-linked), degradation product 2 + sulfate in the lysosome. MAR07456 (EC 3.1.6.4, 3.2.1.18, 3.2.1.23, 3.4.16.5), encoded by CTSA and GALNS and GLB1 and NEU1.
- 2 H2O + keratan sulfate II (core 2-linked), degradation product 2 => 2 galactose + keratan sulfate II (core 2-linked), degradation product 3 in the lysosome. MAR07457 (EC 3.1.6.4, 3.2.1.18, 3.2.1.23, 3.4.16.5), encoded by CTSA and GALNS and GLB1 and NEU1.
- H2O + keratan sulfate II (core 2-linked), degradation product 3 => H+ + keratan sulfate II (core 2-linked), degradation product 4 + sulfate in the lysosome. MAR07458 (EC 3.1.6.14), encoded by GNS. Closed in the default model.
- H2O + keratan sulfate II (core 2-linked), degradation product 4 => keratan sulfate II (core 2-linked), degradation product 5 + N-acetylglucosamine in the lysosome. MAR07460 (EC 3.2.1.52), encoded by HEXB or HEXD or HEXA. Closed in the default model.
- H2O + keratan sulfate II (core 2-linked), degradation product 5 => galactose + keratan sulfate II (core 2-linked), degradation product 6 in the lysosome. MAR07461 (EC 3.1.6.4, 3.2.1.18, 3.2.1.23, 3.4.16.5), encoded by CTSA and GALNS and GLB1 and NEU1.
- 2 H2O + keratan sulfate II (core 2-linked), degradation product 6 => H+ + keratan sulfate II (core 2-linked), degradation product 8 + N-acetylglucosamine + sulfate in the lysosome. MAR07462 (EC 3.2.1.52), encoded by HEXB or HEXD or HEXA.
- H2O + keratan sulfate II (core 2-linked), degradation product 8 => galactose + keratan sulfate II (core 2-linked), degradation product 9 in the lysosome. MAR07465 (EC 3.1.6.4, 3.2.1.18, 3.2.1.23, 3.4.16.5), encoded by CTSA and GALNS and GLB1 and NEU1.
- H2O + keratan sulfate II (core 2-linked), degradation product 9 => F1alpha + N-acetylglucosamine in the lysosome. MAR07466 (EC 3.2.1.52), encoded by HEXB or HEXD or HEXA.
- F1alpha + H2O => core 6 + galactose in the lysosome. MAR07467 (EC 3.1.6.4, 3.2.1.18, 3.2.1.23, 3.4.16.5), encoded by CTSA and GALNS and GLB1 and NEU1.
- core 6 + H2O => N-acetylglucosamine + Tn-antigen in the lysosome. MAR07468, no gene assigned.
- H+ + Tn-antigen + UDP => [protein]-L-serine + UDP-N-acetyl-D-galactosamine in the lysosome. MAR07469 (EC 3.2.1.49), encoded by NAGA. Closed in the default model.
- H+ + Tn-antigen + UDP => UDP-N-acetyl-D-galactosamine + Protein-Linked Serine Or Threonine Residue (O-Glycosylation Site) in the lysosome. N-Acetylgalactosaminidase, Alpha- (EC 3.2.1.49), encoded by NAGA. PMID 2174888, 2551294.
- H2O + keratan sulfate II (core 2-linked), degradation product 6 => H+ + keratan sulfate II (core 2-linked), degradation product 7 + sulfate in the lysosome. MAR07463 (EC 3.1.6.14), encoded by GNS. Closed in the default model.
- H2O + keratan sulfate II (core 2-linked), degradation product 7 => keratan sulfate II (core 2-linked), degradation product 8 + N-acetylglucosamine in the lysosome. MAR07464 (EC 3.2.1.52), encoded by HEXB or HEXD or HEXA. Closed in the default model.
- 2 H2O + keratan sulfate II (core 2-linked), degradation product 3 => H+ + keratan sulfate II (core 2-linked), degradation product 5 + N-acetylglucosamine + sulfate in the lysosome. MAR07459 (EC 3.2.1.52), encoded by HEXB or HEXD or HEXA.
- H2O + keratan sulfate II (core 4-linked) => keratan sulfate II (core 4-linked), degradation product 1 + N-acetylneuraminate in the lysosome. MAR07484 (EC 3.1.6.4, 3.2.1.18, 3.2.1.23, 3.4.16.5), encoded by CTSA and GALNS and GLB1 and NEU1.
- H2O + keratan sulfate II (core 4-linked), degradation product 1 => H+ + keratan sulfate II (core 4-linked), degradation product 2 + sulfate in the lysosome. MAR07485 (EC 3.1.6.4, 3.2.1.18, 3.2.1.23, 3.4.16.5), encoded by CTSA and GALNS and GLB1 and NEU1.
- 2 H2O + keratan sulfate II (core 4-linked), degradation product 2 => 2 galactose + keratan sulfate II (core 4-linked), degradation product 3 in the lysosome. MAR07486 (EC 3.1.6.4, 3.2.1.18, 3.2.1.23, 3.4.16.5), encoded by CTSA and GALNS and GLB1 and NEU1.
- H2O + keratan sulfate II (core 4-linked), degradation product 3 => H+ + keratan sulfate II (core 4-linked), degradation product 4 + sulfate in the lysosome. MAR07487 (EC 3.1.6.14), encoded by GNS. Closed in the default model.
- 2 H2O + keratan sulfate II (core 4-linked), degradation product 4 => keratan sulfate II (core 2-linked), degradation product 5 + 2 N-acetylglucosamine in the lysosome. MAR07489 (EC 3.2.1.52), encoded by HEXB or HEXD or HEXA. Closed in the default model.
- 3 H2O + keratan sulfate II (core 4-linked), degradation product 3 => H+ + keratan sulfate II (core 2-linked), degradation product 5 + 2 N-acetylglucosamine + sulfate in the lysosome. MAR07488 (EC 3.2.1.52), encoded by HEXB or HEXD or HEXA.